Cardiolipin Biosynthesis CL(22:6(4Z,7Z,10Z,13Z,16Z,19Z)/20:4(5Z,8Z,11Z,14Z)/18:3(9Z,12Z,15Z)/18:2(9Z,12Z)) (SMP0080416, PW081432)

Organism: Bos taurus
Category: Metabolic

Summary
Cardiolipin (CL) is an important component of the inner mitochondrial membrane where it constitutes about 20% of the total lipid composition. It is essential for the optimal function of numerous enzymes that are involved in mitochondrial energy metabolism. (Wikipedia) Cardiolipin biosynthesis occurs mainly in the mitochondria, but there also exists an alternative synthesis route for CDP-diacylglycerol that takes place in the endoplasmic reticulum. This second route may supplement this pathway. All membrane-localized enzymes are coloured dark green in the image. First, dihydroxyacetone phosphate (or glycerone phosphate) from glycolysis is used by the cytosolic enzyme glycerol-3-phosphate dehydrogenase [NAD(+)] to synthesize sn-glycerol 3-phosphate. Second, the mitochondrial outer membrane enzyme glycerol-3-phosphate acyltransferase esterifies an acyl-group to the sn-1 position of sn-glycerol 3-phosphate to form 1-acyl-sn-glycerol 3-phosphate (lysophosphatidic acid or LPA). Third, the enzyme 1-acyl-sn-glycerol-3-phosphate acyltransferase converts LPA into phosphatidic acid (PA or 1,2-diacyl-sn-glycerol 3-phosphate) by esterifying an acyl-group to the sn-2 position of the glycerol backbone. PA is then transferred to the inner mitochondrial membrane to continue cardiolipin synthesis. Fourth, magnesium-dependent phosphatidate cytidylyltransferase catalyzes the conversion of PA into CDP-diacylglycerol. Fifth, CDP-diacylglycerol--glycerol-3-phosphate 3-phosphatidyltransferase synthesizes phosphatidylglycerophosphate (PGP). Sixth, phosphatidylglycerophosphatase and protein-tyrosine phosphatase dephosphorylates PGP to form phosphatidylglycerol (PG). Last, cardiolipin synthase catalyzes the synthesis of cardiolipin by transferring a phosphatidyl group from a second CDP-diacylglycerol to PG. It requires a divalent metal cation cofactor.

Proteins
Glycerol-3-phosphate dehydrogenase [NAD(+)], cytoplasmic (GPD1, Q5EA88); Phosphatidate cytidylyltransferase 2 (CDS2, A0JNC1); Dihydroxyacetone phosphate acyltransferase (GNPAT, A4IF87); CDP-diacylglycerol--glycerol-3-phosphate 3-phosphatidyltransferase, mitochondrial (PGS1, Q2KJ28); CRLS1 protein (CRLS1, A5PJS7); Protein tyrosine phosphatase, mitochondrial 1 (PTPMT1, Q2NKZ7); 1-acyl-sn-glycerol-3-phosphate acyltransferase delta (AGPAT4, Q5E9R2)

Metabolites
Arachidonyl-CoA; CDP-DG(18:3(9Z,12Z,15Z)/18:2(9Z,12Z)); CDP-DG(22:6(4Z,7Z,10Z,13Z,16Z,19Z)/20:4(5Z,8Z,11Z,14Z)); CL(22:6(4Z,7Z,10Z,13Z,16Z,19Z)/20:4(5Z,8Z,11Z,14Z)/18:3(9Z,12Z,15Z)/18:2(9Z,12Z)); Coenzyme A; Cytidine monophosphate; Cytidine triphosphate; Dihydroxyacetone phosphate; Docosahexaenoyl-CoA; Glycerol 3-phosphate; Hydrogen Ion; LPA(22:6(4Z,7Z,10Z,13Z,16Z,19Z)/0:0); NAD; NADH; PA(22:6(4Z,7Z,10Z,13Z,16Z,19Z)/20:4(5Z,8Z,11Z,14Z)); PG(22:6(4Z,7Z,10Z,13Z,16Z,19Z)/20:4(5Z,8Z,11Z,14Z)); PGP(22:6(4Z,7Z,10Z,13Z,16Z,19Z)/20:4(5Z,8Z,11Z,14Z)); Phosphate; Pyrophosphate; Water

Steps
1. NADH + Dihydroxyacetone phosphate + Hydrogen Ion => NAD + Glycerol 3-phosphate; enzyme: Glycerol-3-phosphate dehydrogenase [NAD(+)], cytoplasmic (GPD1)
2. Docosahexaenoyl-CoA + Glycerol 3-phosphate => Coenzyme A + LPA(22:6(4Z,7Z,10Z,13Z,16Z,19Z)/0:0); enzyme: Dihydroxyacetone phosphate acyltransferase (GNPAT)
3. Arachidonyl-CoA + LPA(22:6(4Z,7Z,10Z,13Z,16Z,19Z)/0:0) => Coenzyme A + PA(22:6(4Z,7Z,10Z,13Z,16Z,19Z)/20:4(5Z,8Z,11Z,14Z)); enzyme: 1-acyl-sn-glycerol-3-phosphate acyltransferase delta (AGPAT4)
4. Transport: PA(22:6(4Z,7Z,10Z,13Z,16Z,19Z)/20:4(5Z,8Z,11Z,14Z)) [Mitochondrial Outer Membrane] => PA(22:6(4Z,7Z,10Z,13Z,16Z,19Z)/20:4(5Z,8Z,11Z,14Z)) [Mitochondrial Inner Membrane]
5. Cytidine triphosphate + PA(22:6(4Z,7Z,10Z,13Z,16Z,19Z)/20:4(5Z,8Z,11Z,14Z)) => CDP-DG(22:6(4Z,7Z,10Z,13Z,16Z,19Z)/20:4(5Z,8Z,11Z,14Z)) + Pyrophosphate; enzyme: Phosphatidate cytidylyltransferase 2 (CDS2); EC 2.7.7.41
6. CDP-DG(22:6(4Z,7Z,10Z,13Z,16Z,19Z)/20:4(5Z,8Z,11Z,14Z)) + Glycerol 3-phosphate => Cytidine monophosphate + PGP(22:6(4Z,7Z,10Z,13Z,16Z,19Z)/20:4(5Z,8Z,11Z,14Z)); enzyme: CDP-diacylglycerol--glycerol-3-phosphate 3-phosphatidyltransferase, mitochondrial (PGS1); EC 2.7.8.5
7. Water + PGP(22:6(4Z,7Z,10Z,13Z,16Z,19Z)/20:4(5Z,8Z,11Z,14Z)) => PG(22:6(4Z,7Z,10Z,13Z,16Z,19Z)/20:4(5Z,8Z,11Z,14Z)) + Phosphate; enzyme: Protein tyrosine phosphatase, mitochondrial 1 (PTPMT1)
8. CDP-DG(18:3(9Z,12Z,15Z)/18:2(9Z,12Z)) + PG(22:6(4Z,7Z,10Z,13Z,16Z,19Z)/20:4(5Z,8Z,11Z,14Z)) => Cytidine monophosphate + CL(22:6(4Z,7Z,10Z,13Z,16Z,19Z)/20:4(5Z,8Z,11Z,14Z)/18:3(9Z,12Z,15Z)/18:2(9Z,12Z)); enzyme: CRLS1 protein (CRLS1)

Linked pathways
Glycolysis via Dihydroxyacetone phosphate